AGORA2 Bacillus toyonensis HuB4 10: Glycolysis/gluconeogenesis
Organism: Bacillus toyonensis HuB4 10
33 reactions and 42 genes.

1. 6-phospho-beta-glucosidase (6PHBG), EC 3.2.1.86
   H2O + Salicin 6-phosphate => 2-(Hydroxymethyl)phenol + D-Glucose 6-phosphate  (cytosol)
   Genes: Bacillus_toyonensis_HuB4_10__.RAST.CDS.237 or Bacillus_toyonensis_HuB4_10__.RAST.CDS.5605 or Bacillus_toyonensis_HuB4_10__.RAST.CDS.4447

2. alpha-D-Glucose 6-phosphate ketol-isomerase (G6PI), EC 5.3.1.9
   D-Glucose 6-phosphate <=> beta-D-glucose 6-phosphate  (cytosol)
   Genes: Bacillus_toyonensis_HuB4_10__.RAST.CDS.4169

3. beta-D-Glucose 6-phosphate ketol-isomerase (G6PI3), EC 5.3.1.9
   beta-D-glucose 6-phosphate <=> D-Fructose 6-phosphate  (cytosol)
   Genes: Bacillus_toyonensis_HuB4_10__.RAST.CDS.4169

4. Phosphofructokinase (PFK), EC 2.7.1.11
   ATP + D-Fructose 6-phosphate => ADP + D-Fructose 1,6-bisphosphate + H+  (cytosol)
   Genes: 1053210.3.3826_22.peg

5. Fructose-Bisphosphate Aldolase (FBA), EC 4.1.2.13
   D-Fructose 1,6-bisphosphate <=> Dihydroxyacetone phosphate + Glyceraldehyde 3-phosphate  (cytosol)
   Genes: 1053210.3.4522_5.peg

6. Triose-Phosphate Isomerase (TPI), EC 5.3.1.1
   Dihydroxyacetone phosphate <=> Glyceraldehyde 3-phosphate  (cytosol)
   Genes: 1053210.3.4319_45.peg

7. glyceraldehyde-3-phosphate dehydrogenase (NADP+) irreversible (D_GLY3PRi)
   Glyceraldehyde 3-phosphate + H2O + NADP+ => 3-Phospho-D-glycerate + 2 H+ + NADPH  (cytosol)
   Genes: Bacillus_toyonensis_HuB4_10__.RAST.CDS.127

8. Phosphoglycerate Kinase (PGK), EC 2.7.2.3
   3-Phospho-D-glycerate + ATP <=> 3-Phospho-D-glyceroyl phosphate + ADP  (cytosol)
   Genes: 1053210.3.4320_30.peg

9. Glyceraldehyde-3-Phosphate Dehydrogenase (GAPD), EC 1.2.1.12, 1.2.1.59
   Glyceraldehyde 3-phosphate + NAD+ + phosphate <=> 3-Phospho-D-glyceroyl phosphate + H+ + NADH  (cytosol)
   Genes: 1053210.3.4321_11.peg

10. D-Glyceraldehyde-3-phosphate:NADP+ oxidoreductase(phosphorylating) (GAPD_NADP), EC 1.2.1.13, 1.2.1.59
   Glyceraldehyde 3-phosphate + NADP+ + phosphate <=> 3-Phospho-D-glyceroyl phosphate + H+ + NADPH  (cytosol)
   Genes: 1053210.3.125_12.peg or 1053210.3.3808_15.peg

11. Phosphoglycerate Mutase (PGM), EC 5.4.2.1, 5.4.2.11, 5.4.2.12
   D-Glycerate 2-phosphate <=> 3-Phospho-D-glycerate  (cytosol)
   Genes: 1053210.3.1702_33.peg or 1053210.3.4318_34.peg

12. Fructose-Bisphosphatase (FBP), EC 3.1.3.11
   D-Fructose 1,6-bisphosphate + H2O => D-Fructose 6-phosphate + phosphate  (cytosol)
   Genes: 1053210.3.4174_10.peg or 1053210.3.4519_10.peg

13. Glucose-6-Phosphate Isomerase (PGI), EC 5.3.1.9
   D-Glucose 6-phosphate <=> D-Fructose 6-phosphate  (cytosol)
   Genes: 1053210.3.4111_27.peg

14. Salicin 6 phosphate glucohydrolase (6PHBG2), EC 3.2.1.86
   H2O + Salicin 6-phosphate => 2-(Hydroxymethyl)phenol + beta-D-glucose 6-phosphate  (cytosol)
   Genes: Bacillus_toyonensis_HuB4_10__.RAST.CDS.4447 or Bacillus_toyonensis_HuB4_10__.RAST.CDS.5605 or Bacillus_toyonensis_HuB4_10__.RAST.CDS.237

15. Arbutin 6-phosphate glucohydrolase (AB6PGH), EC 3.2.1.86
   Arbutin 6-phosphate + H2O => D-Glucose 6-phosphate + Hydroquinone  (cytosol)
   Genes: Bacillus_toyonensis_HuB4_10__.RAST.CDS.5605 or Bacillus_toyonensis_HuB4_10__.RAST.CDS.237 or Bacillus_toyonensis_HuB4_10__.RAST.CDS.4447

16. Arbutin 6-phosphate glucohydrolase (AB6PGH2), EC 3.2.1.86
   Arbutin 6-phosphate + H2O => beta-D-glucose 6-phosphate + Hydroquinone  (cytosol)
   Genes: Bacillus_toyonensis_HuB4_10__.RAST.CDS.4447 or Bacillus_toyonensis_HuB4_10__.RAST.CDS.5605 or Bacillus_toyonensis_HuB4_10__.RAST.CDS.237

17. alcohol dehydrogenase (ethanol) (ALCD2x), EC 1.1.1.1, 1.1.1.71
   Ethanol + NAD+ <=> Acetaldehyde + H+ + NADH  (cytosol)
   Genes: Bacillus_toyonensis_HuB4_10__.RAST.CDS.1516 or Bacillus_toyonensis_HuB4_10__.RAST.CDS.3652 or Bacillus_toyonensis_HuB4_10__.RAST.CDS.1905

18. Aldehyde Dehydrogenase (Acetaldehyde, NAD) (ALDD2x), EC 1.2.1.3, 1.2.1.5
   Acetaldehyde + H2O + NAD+ => Acetate + 2 H+ + NADH  (cytosol)
   Genes: Bacillus_toyonensis_HuB4_10__.RAST.CDS.222 or Bacillus_toyonensis_HuB4_10__.RAST.CDS.2776 or Bacillus_toyonensis_HuB4_10__.RAST.CDS.537

19. Acetyl Coenzyme A Synthetase (ACS), EC 6.2.1.1
   Acetate + ATP + CoA => Acetyl-CoA + AMP + Diphosphate  (cytosol)
   Genes: Bacillus_toyonensis_HuB4_10__.RAST.CDS.3946

20. pyruvate dehydrogenase (dihydrolipoamide) reversible (PDHbr), EC 2.3.1.12
   S-Acetyldihydrolipoamide + CoA <=> Acetyl-CoA + dihydrolipoamide  (cytosol)
   Genes: Bacillus_toyonensis_HuB4_10__.RAST.CDS.3240 or Bacillus_toyonensis_HuB4_10__.RAST.CDS.2021

21. pyruvate dehydrogenase (dihydrolipoamide dehydrogenase) (PDHc), EC 1.8.1.4
   dihydrolipoamide + NAD+ => H+ + lipoamide + NADH  (cytosol)
   Genes: Bacillus_toyonensis_HuB4_10__.RAST.CDS.3440 or Bacillus_toyonensis_HuB4_10__.RAST.CDS.3239 or Bacillus_toyonensis_HuB4_10__.RAST.CDS.2020

22. Thiamin diphosphate carboxylase (THMPPC)
   Acetaldehyde + Thiamine diphosphate <=> Hydroxy ethyl Thiamin diphosphate  (cytosol)
   Genes: Bacillus_toyonensis_HuB4_10__.RAST.CDS.1720

23. aldehyde dehydrogenase D glyceraldehyde NAD (ALDD8x)
   D-Glyceraldehyde + H2O + NAD+ => D-glycerate + 2 H+ + NADH  (cytosol)
   Genes: Bacillus_toyonensis_HuB4_10__.RAST.CDS.222 or Bacillus_toyonensis_HuB4_10__.RAST.CDS.537 or Bacillus_toyonensis_HuB4_10__.RAST.CDS.2776

24. 6-phospho-beta-glucosidase (BGLA1), EC 3.2.1.86
   6-Phospho-beta-D-glucosyl-(1,4)-D-glucose + H2O => D-Glucose 6-phosphate + D-glucose  (cytosol)
   Genes: Bacillus_toyonensis_HuB4_10__.RAST.CDS.5605 or Bacillus_toyonensis_HuB4_10__.RAST.CDS.237 or Bacillus_toyonensis_HuB4_10__.RAST.CDS.4447

25. Hexokinase (D-Glucose:ATP) (HEX1), EC 2.7.1.1, 2.7.1.2
   ATP + D-glucose => ADP + D-Glucose 6-phosphate + H+  (cytosol)
   Genes: Bacillus_toyonensis_HuB4_10__.RAST.CDS.3547

26. Enolase (ENO), EC 4.2.1.11
   D-Glycerate 2-phosphate <=> H2O + Phosphoenolpyruvate  (cytosol)
   Genes: 1053210.3.4317_3.peg

27. Pyruvate Kinase (PYK), EC 2.7.1.40
   ADP + H+ + Phosphoenolpyruvate => ATP + Pyruvate  (cytosol)
   Genes: 1053210.3.2518_36.peg or 1053210.3.3825_36.peg

28. L-Lactate Dehydrogenase (LDH_L), EC 1.1.1.27
   L-lactate + NAD+ <=> H+ + NADH + Pyruvate  (cytosol)
   Genes: Bacillus_toyonensis_HuB4_10__.RAST.CDS.4162 or Bacillus_toyonensis_HuB4_10__.RAST.CDS.1147 or Bacillus_toyonensis_HuB4_10__.RAST.CDS.4267

29. phosphoenolpyruvate synthase (PPS), EC 2.7.9.2
   ATP + H2O + Pyruvate => AMP + 2 H+ + Phosphoenolpyruvate + phosphate  (cytosol)
   Genes: Bacillus_toyonensis_HuB4_10__.RAST.CDS.2357

30. fructose-1-phosphate kinase (FRUK), EC 2.7.1.56
   ATP + D-Fructose 1-phosphate => ADP + D-Fructose 1,6-bisphosphate + H+  (cytosol)
   Genes: unknown gene and Bacillus_toyonensis_HuB4_10__.RAST.CDS.2965

31. glucose-1-phosphate adenylyltransferase (GLGC), EC 2.7.7.27
   ATP + D-Glucose 1-phosphate + H+ => ADP alpha-D-glucoside(2-) + Diphosphate  (cytosol)
   Genes: Bacillus_toyonensis_HuB4_10__.RAST.CDS.4157 and Bacillus_toyonensis_HuB4_10__.RAST.CDS.4158

32. ATPD-glucose 6-phosphotransferase (HEXb), EC 2.7.1.1
   ATP + beta D-glucose => ADP + beta-D-glucose 6-phosphate + H+  (cytosol)
   Genes: Bacillus_toyonensis_HuB4_10__.RAST.CDS.3547

33. Phosphofructokinase (PFK_2), EC 2.7.1.11
   ATP + D-Tagatose 6-phosphate => ADP + H+ + D-Tagatose 1,6-biphosphate  (cytosol)
   Genes: (Bacillus_toyonensis_HuB4_10__.RAST.CDS.2965 and unknown gene) or Bacillus_toyonensis_HuB4_10__.RAST.CDS.3878

Genes: Bacillus_toyonensis_HuB4_10__.RAST.CDS.237, Bacillus_toyonensis_HuB4_10__.RAST.CDS.5605, Bacillus_toyonensis_HuB4_10__.RAST.CDS.4447, Bacillus_toyonensis_HuB4_10__.RAST.CDS.3946, Bacillus_toyonensis_HuB4_10__.RAST.CDS.1516, Bacillus_toyonensis_HuB4_10__.RAST.CDS.3652, Bacillus_toyonensis_HuB4_10__.RAST.CDS.1905, Bacillus_toyonensis_HuB4_10__.RAST.CDS.222, Bacillus_toyonensis_HuB4_10__.RAST.CDS.2776, Bacillus_toyonensis_HuB4_10__.RAST.CDS.537, Bacillus_toyonensis_HuB4_10__.RAST.CDS.127, 1053210.3.4317_3.peg, 1053210.3.4522_5.peg, 1053210.3.4174_10.peg, 1053210.3.4519_10.peg, Bacillus_toyonensis_HuB4_10__.RAST.CDS.2965, Bacillus_toyonensis_HuB4_10__.RAST.CDS.4169, 1053210.3.4321_11.peg, 1053210.3.125_12.peg, 1053210.3.3808_15.peg, Bacillus_toyonensis_HuB4_10__.RAST.CDS.4157, Bacillus_toyonensis_HuB4_10__.RAST.CDS.4158, Bacillus_toyonensis_HuB4_10__.RAST.CDS.3547, Bacillus_toyonensis_HuB4_10__.RAST.CDS.4162, Bacillus_toyonensis_HuB4_10__.RAST.CDS.1147, Bacillus_toyonensis_HuB4_10__.RAST.CDS.4267, Bacillus_toyonensis_HuB4_10__.RAST.CDS.3240, Bacillus_toyonensis_HuB4_10__.RAST.CDS.2021, Bacillus_toyonensis_HuB4_10__.RAST.CDS.3440, Bacillus_toyonensis_HuB4_10__.RAST.CDS.3239, Bacillus_toyonensis_HuB4_10__.RAST.CDS.2020, 1053210.3.3826_22.peg, Bacillus_toyonensis_HuB4_10__.RAST.CDS.3878, 1053210.3.4111_27.peg, 1053210.3.4320_30.peg, 1053210.3.1702_33.peg, 1053210.3.4318_34.peg, Bacillus_toyonensis_HuB4_10__.RAST.CDS.2357, 1053210.3.2518_36.peg, 1053210.3.3825_36.peg, Bacillus_toyonensis_HuB4_10__.RAST.CDS.1720, 1053210.3.4319_45.peg